# Selenocompound metabolism - Acinetobacter baumannii AB030
KEGG pathway abau00450
Organism: Acinetobacter baumannii AB030 (Prokaryotes > Bacteria > other Gammaproteobacteria > Acinetobacter)
Genes are placed on KEGG's reference pathway by orthology. The organism may not use every step.
Class: Metabolism > Metabolism of other amino acids

Reactions:
  L-Selenocysteine => L-Alanine + Hydrogen selenide. L-Selenocysteine + Reduced acceptor <=> Hydrogen selenide + L-Alanine + Acceptor (R03599, EC 4.4.1.16). Catalysed by cysteine desulfurase / selenocysteine lyase: IX87_03230.
  Selenate => Adenylyl selenate. ATP + Selenate <=> Diphosphate + Adenylyl selenate (R04929, EC 2.7.7.4). Catalysed by sulfate adenylyltransferase subunit 1: cysN (IX87_00510); sulfate adenylyltransferase subunit 2: IX87_00515.
  L-Selenocystathionine => Selenohomocysteine. L-Selenocystathionine + H2O <=> Selenohomocysteine + Ammonia + Pyruvate (R04941, EC 4.4.1.13). Catalysed by cysteine-S-conjugate beta-lyase: IX87_12150.
  Selenohomocysteine => L-Selenomethionine. Selenohomocysteine + 5-Methyltetrahydropteroyltri-L-glutamate <=> L-Selenomethionine + Tetrahydropteroyltri-L-glutamate (R09365, EC 2.1.1.13, 2.1.1.14). Catalysed by 5-methyltetrahydrofolate--homocysteine methyltransferase: IX87_00675; 5-methyltetrahydropteroyltriglutamate--homocysteine methyltransferase: IX87_17935.
  L-Selenomethionine => Selenomethionyl-tRNA(Met). ATP + L-Selenomethionine + tRNA(Met) <=> AMP + Diphosphate + Selenomethionyl-tRNA(Met) (R04773, EC 6.1.1.10). Catalysed by methionyl-tRNA synthetase: metG (IX87_18215).
  Selenite => Hydrogen selenide. Hydrogen selenide + 3 NADP+ + 3 H2O <=> Selenite + 3 NADPH + 5 H+ (R03596, EC 1.8.1.9). Catalysed by thioredoxin reductase (NADPH): IX87_01780.
  Methylselenic acid => Methaneselenol. 2 NADPH + 2 H+ + Methylselenic acid <=> 2 NADP+ + 2 H2O + Methaneselenol (R09372, EC 1.8.1.9). Catalysed by thioredoxin reductase (NADPH): IX87_01780.
